Fatty acid biosynthesis in Actinobacillus pleuropneumoniae serovar 13 str N273
Subsystem of AGORA2 Actinobacillus pleuropneumoniae serovar 13 str N273, a genome-scale metabolic model of Actinobacillus pleuropneumoniae serovar 13 str N273, version 2.01. It holds 3 reactions and 1 gene.

1. 3-Hydroxy-OPC4-CoA :NAD+ Oxidoreductase
   3-Hydroxy-OPC4-CoA + NAD+ <-> 3-Oxo-OPC4-CoA + H+ + NADH  (cytosol)
   Genes: APPSER13_RS04760

2. 3-Hydroxy-OPC6-CoA:NAD+ Oxidoreductase
   3-Hydroxy-OPC6-CoA + NAD+ <-> 3-Oxo-OPC6-CoA + H+ + NADH  (cytosol)
   Genes: APPSER13_RS04760

3. 3-Hydroxy-OPC8-CoA:NAD+ Oxidoreductase
   3-Hydroxy-OPC8-CoA + NAD+ <-> 3-Oxo-OPC8-CoA + H+ + NADH  (cytosol)
   Genes: APPSER13_RS04760